1196191.3 (emmamglass/PATHGENN): Aminobenzoate degradation
Organism: Listeria monocytogenes serotype 1/2a str. 10-1321
6 reactions and 10 genes.
The model file names no subsystems; reactions are grouped by the subsystem or pathway that their identifiers have in BiGG, VMH, KEGG or MetaCyc, so a group may be only a fragment of its pathway.
Identifiers like phr:C6569_00880 are KEGG genes, often of other species, which seem to stand in for this genome's matching genes.

1. vanillin:NAD oxidoreductase, EC 1.2.1.67
   Vanillin + H2O + NAD <-> Vanillate + NADH + 2 H+  (cytosol)
   Genes: phr:C6569_00880 or pstg:E8M01_18255

2. Acylamide aminohydrolase, EC 3.5.1.4
   Benzamide + H2O -> NH3 + Benzoate  (cytosol)
   Genes: lagg:B0E33_10030 or lmn:LM5578_0257 or fbt:D770_25305 or lmn:LM5578_0928

3. 4-Nitrophenylphosphatase, EC 3.1.3.1, 3.1.3.2, 3.1.3.41
   4-Nitrophenyl phosphate + H2O <-> PNP + Phosphate  (cytosol)
   Genes: salr:FQU85_09145 or lmo:lmo2401

4. Benzoyl phosphate phosphohydrolase, EC 3.6.1.7
   Benzoyl phosphate + H2O -> Phosphate + H+ + Benzoate  (cytosol)
   Genes: lmo:lmo1381

5. rxn07541, EC 1.7.1.-
   o-Nitrobenzoate + 2 NADPH + 2 H+ <-> o-Hydroxylaminobenzoate + H2O + 2 NADP  (cytosol)
   Genes: ag:BAF56676

6. Anthranilate,Nadph:Oxygen Oxidoreductase (3-Hydroxylating, Deaminating), EC 1.14.13.35
   NADPH + O2 + 2 H+ + Anthranilate -> NADP + NH3 + 2,3-Dihydroxybenzoate  (cytosol)

Genes: phr:C6569_00880, pstg:E8M01_18255, lagg:B0E33_10030, lmn:LM5578_0257, fbt:D770_25305, lmn:LM5578_0928, salr:FQU85_09145, lmo:lmo2401, lmo:lmo1381, ag:BAF56676